One subsystem of The Consensus Genome-Scale Metabolic Model of Yeast (hongzhonglu/digital_cell_course), a genome-scale metabolic model of Saccharomyces cerevisiae S288C: 82 reactions and 14 genes.

1. ethanolamine kinase, EC 2.7.1.32, 2.7.1.82
   ATP + ethanolamine → ADP + H+ + O-phosphoethanolamine  (cytoplasm)
   Genes: EKI1 [YDR147W] or CKI1 [YLR133W]
   Evidence: PMID 9506987

2. glycerol-3-phosphate dehydrogenase (NAD), EC 1.1.1.8
   dihydroxyacetone phosphate + H+ + NADH → glycerol 3-phosphate + NAD  (cytoplasm)
   Genes: GPD1 [YDL022W] or GPD2 [YOL059W]
   Evidence: PMID 8196651

3. CDP-diacylglycerol synthase (1-16:0, 2-16:1), ER membrane, EC 2.7.7.41
   H+ + phosphatidate (1-16:0, 2-16:1) + CTP ⇌ diphosphate + CDP-diacylglycerol (1-16:0, 2-16:1)  (endoplasmic reticulum membrane)
   Genes: CDS1 [YBR029C]
   Evidence: PMID 22345606

4. PS synthase (1-16:0, 2-16:1), ER membrane, EC 2.7.8.8
   CDP-diacylglycerol (1-16:0, 2-16:1) + L-serine → 2 H+ + CMP + phosphatidyl-L-serine (1-16:0, 2-16:1)  (endoplasmic reticulum membrane)
   Genes: CHO1 [YER026C]
   Evidence: PMID 22345606
   Note: model.S(1281,1138) curated (PR #222)

5. CDP-diacylglycerol synthase (1-16:1, 2-16:1), ER membrane, EC 2.7.7.41
   H+ + phosphatidate (1-16:1, 2-16:1) + CTP ⇌ diphosphate + CDP-diacylglycerol (1-16:1, 2-16:1)  (endoplasmic reticulum membrane)
   Genes: CDS1 [YBR029C]
   Evidence: PMID 22345606

6. PS synthase (1-16:1, 2-16:1), ER membrane, EC 2.7.8.8
   CDP-diacylglycerol (1-16:1, 2-16:1) + L-serine → 2 H+ + CMP + phosphatidyl-L-serine (1-16:1, 2-16:1)  (endoplasmic reticulum membrane)
   Genes: CHO1 [YER026C]
   Evidence: PMID 22345606
   Note: model.S(1281,1139) curated (PR #222)

7. CDP-diacylglycerol synthase (1-18:0, 2-16:1), ER membrane, EC 2.7.7.41
   H+ + phosphatidate (1-18:0, 2-16:1) + CTP ⇌ diphosphate + CDP-diacylglycerol (1-18:0, 2-16:1)  (endoplasmic reticulum membrane)
   Genes: CDS1 [YBR029C]
   Evidence: PMID 22345606

8. PS synthase (1-18:0, 2-16:1), ER membrane, EC 2.7.8.8
   CDP-diacylglycerol (1-18:0, 2-16:1) + L-serine → 2 H+ + CMP + phosphatidyl-L-serine (1-18:0, 2-16:1)  (endoplasmic reticulum membrane)
   Genes: CHO1 [YER026C]
   Evidence: PMID 22345606
   Note: model.S(1281,1140) curated (PR #222)

9. CDP-diacylglycerol synthase (1-18:1, 2-16:1), ER membrane, EC 2.7.7.41
   H+ + phosphatidate (1-18:1, 2-16:1) + CTP ⇌ diphosphate + CDP-diacylglycerol (1-18:1, 2-16:1)  (endoplasmic reticulum membrane)
   Genes: CDS1 [YBR029C]
   Evidence: PMID 22345606

10. CDP-diacylglycerol synthase (1-16:0, 2-18:1), ER membrane, EC 2.7.7.41
   H+ + phosphatidate (1-16:0, 2-18:1) + CTP ⇌ diphosphate + CDP-diacylglycerol (1-16:0, 2-18:1)  (endoplasmic reticulum membrane)
   Genes: CDS1 [YBR029C]
   Evidence: PMID 22345606

11. PS synthase (1-16:0, 2-18:1), ER membrane, EC 2.7.8.8
   CDP-diacylglycerol (1-16:0, 2-18:1) + L-serine → 2 H+ + CMP + phosphatidyl-L-serine (1-16:0, 2-18:1)  (endoplasmic reticulum membrane)
   Genes: CHO1 [YER026C]
   Evidence: PMID 22345606
   Note: model.S(1281,1142) curated (PR #222)

12. CDP-diacylglycerol synthase (1-16:1, 2-18:1), ER membrane, EC 2.7.7.41
   H+ + phosphatidate (1-16:1, 2-18:1) + CTP ⇌ diphosphate + CDP-diacylglycerol (1-16:1, 2-18:1)  (endoplasmic reticulum membrane)
   Genes: CDS1 [YBR029C]
   Evidence: PMID 22345606

13. CDP-diacylglycerol synthase (1-18:0, 2-18:1), ER membrane, EC 2.7.7.41
   H+ + phosphatidate (1-18:0, 2-18:1) + CTP ⇌ diphosphate + CDP-diacylglycerol (1-18:0, 2-18:1)  (endoplasmic reticulum membrane)
   Genes: CDS1 [YBR029C]
   Evidence: PMID 22345606

14. PS synthase (1-18:0, 2-18:1), ER membrane, EC 2.7.8.8
   CDP-diacylglycerol (1-18:0, 2-18:1) + L-serine → 2 H+ + CMP + phosphatidyl-L-serine (1-18:0, 2-18:1)  (endoplasmic reticulum membrane)
   Genes: CHO1 [YER026C]
   Evidence: PMID 22345606
   Note: model.S(1281,1144) curated (PR #222)

15. CDP-diacylglycerol synthase (1-18:1, 2-18:1), ER membrane, EC 2.7.7.41
   H+ + phosphatidate (1-18:1, 2-18:1) + CTP ⇌ diphosphate + CDP-diacylglycerol (1-18:1, 2-18:1)  (endoplasmic reticulum membrane)
   Genes: CDS1 [YBR029C]
   Evidence: PMID 22345606

16. CDP-diacylglycerol synthase (1-16:0, 2-16:1), mitochondrial membrane, EC 2.7.7.41
   phosphatidate (1-16:0, 2-16:1) + CTP + H+ ⇌ diphosphate + CDP-diacylglycerol (1-16:0, 2-16:1)  (mitochondrial membrane)
   Genes: CDS1 [YBR029C]
   Evidence: PMID 22345606

17. CDP-diacylglycerol synthase (1-16:1, 2-16:1), mitochondrial membrane, EC 2.7.7.41
   CTP + H+ + phosphatidate (1-16:1, 2-16:1) ⇌ diphosphate + CDP-diacylglycerol (1-16:1, 2-16:1)  (mitochondrial membrane)
   Genes: CDS1 [YBR029C]
   Evidence: PMID 22345606

18. CDP-diacylglycerol synthase (1-18:0, 2-16:1), mitochondrial membrane, EC 2.7.7.41
   CTP + H+ + phosphatidate (1-18:0, 2-16:1) ⇌ diphosphate + CDP-diacylglycerol (1-18:0, 2-16:1)  (mitochondrial membrane)
   Genes: CDS1 [YBR029C]
   Evidence: PMID 22345606

19. CDP-diacylglycerol synthase (1-18:1, 2-16:1), mitochondrial membrane, EC 2.7.7.41
   CTP + H+ + phosphatidate (1-18:1, 2-16:1) ⇌ diphosphate + CDP-diacylglycerol (1-18:1, 2-16:1)  (mitochondrial membrane)
   Genes: CDS1 [YBR029C]
   Evidence: PMID 22345606

20. CDP-diacylglycerol synthase (1-16:0, 2-18:1), mitochondrial membrane, EC 2.7.7.41
   CTP + H+ + phosphatidate (1-16:0, 2-18:1) ⇌ diphosphate + CDP-diacylglycerol (1-16:0, 2-18:1)  (mitochondrial membrane)
   Genes: CDS1 [YBR029C]
   Evidence: PMID 22345606

21. CDP-diacylglycerol synthase (1-16:1, 2-18:1), mitochondrial membrane, EC 2.7.7.41
   CTP + H+ + phosphatidate (1-16:1, 2-18:1) ⇌ diphosphate + CDP-diacylglycerol (1-16:1, 2-18:1)  (mitochondrial membrane)
   Genes: CDS1 [YBR029C]
   Evidence: PMID 22345606

22. PS decarboxylase (1-16:0, 2-16:1), mitochondrial membrane, EC 4.1.1.65
   phosphatidyl-L-serine (1-16:0, 2-16:1) → CO2 + phosphatidylethanolamine (1-16:0, 2-16:1)  (mitochondrial membrane)
   Genes: PSD1 [YNL169C]
   Evidence: PMID 22345606
   Note: model.S(1588,1156) curated (PR #222)

23. PS decarboxylase (1-16:1, 2-16:1), mitochondrial membrane, EC 4.1.1.65
   phosphatidyl-L-serine (1-16:1, 2-16:1) → CO2 + phosphatidylethanolamine (1-16:1, 2-16:1)  (mitochondrial membrane)
   Genes: PSD1 [YNL169C]
   Evidence: PMID 22345606
   Note: model.S(1588,1157) curated (PR #222)

24. PS decarboxylase (1-18:0, 2-16:1), mitochondrial membrane, EC 4.1.1.65
   phosphatidyl-L-serine (1-18:0, 2-16:1) → CO2 + phosphatidylethanolamine (1-18:0, 2-16:1)  (mitochondrial membrane)
   Genes: PSD1 [YNL169C]
   Evidence: PMID 22345606
   Note: model.S(1588,1158) curated (PR #222)

25. PS decarboxylase (1-16:0, 2-18:1), mitochondrial membrane, EC 4.1.1.65
   phosphatidyl-L-serine (1-16:0, 2-18:1) → CO2 + phosphatidylethanolamine (1-16:0, 2-18:1)  (mitochondrial membrane)
   Genes: PSD1 [YNL169C]
   Evidence: PMID 22345606
   Note: model.S(1588,1160) curated (PR #222)

26. PS decarboxylase (1-18:0, 2-18:1), mitochondrial membrane, EC 4.1.1.65
   phosphatidyl-L-serine (1-18:0, 2-18:1) → CO2 + phosphatidylethanolamine (1-18:0, 2-18:1)  (mitochondrial membrane)
   Genes: PSD1 [YNL169C]
   Evidence: PMID 22345606
   Note: model.S(1588,1162) curated (PR #222)

27. ethanolaminephosphotransferase (1-16:0, 2-16:1), ER membrane, EC 2.7.8.1, 2.7.8.2
   diglyceride (1-16:0, 2-16:1) + CDP-ethanolamine → H+ + CMP + phosphatidylethanolamine (1-16:0, 2-16:1)  (endoplasmic reticulum membrane)
   Genes: EPT1 [YHR123W]
   Evidence: PMID 22345606

28. PE methyltransferase (1-16:0, 2-16:1), ER membrane, EC 2.1.1.17, 2.1.1.71
   phosphatidylethanolamine (1-16:0, 2-16:1) + S-adenosyl-L-methionine → H+ + S-adenosyl-L-homocysteine + phosphatidyl-N-methylethanolamine (1-16:0, 2-16:1)  (endoplasmic reticulum membrane)
   Genes: CHO2 [YGR157W] or OPI3 [YJR073C]
   Evidence: PMID 22345606

29. phosphatidyl-N-methylethanolamine methyltransferase (1-16:0, 2-16:1), ER membrane, EC 2.1.1.17, 2.1.1.71
   S-adenosyl-L-methionine + phosphatidyl-N-methylethanolamine (1-16:0, 2-16:1) → H+ + S-adenosyl-L-homocysteine + phosphatidyl-N,N-dimethylethanolamine (1-16:0, 2-16:1)  (endoplasmic reticulum membrane)
   Genes: OPI3 [YJR073C]
   Evidence: PMID 22345606

30. phosphatidyl-N,N-dimethylethanolamine methyltransferase (1-16:0, 2-16:1), ER membrane, EC 2.1.1.17, 2.1.1.71
   S-adenosyl-L-methionine + phosphatidyl-N,N-dimethylethanolamine (1-16:0, 2-16:1) → H+ + S-adenosyl-L-homocysteine + phosphatidylcholine (1-16:0, 2-16:1)  (endoplasmic reticulum membrane)
   Genes: OPI3 [YJR073C]
   Evidence: PMID 22345606

31. ethanolaminephosphotransferase (1-16:1, 2-16:1), ER membrane, EC 2.7.8.1, 2.7.8.2
   diglyceride (1-16:1, 2-16:1) + CDP-ethanolamine → H+ + CMP + phosphatidylethanolamine (1-16:1, 2-16:1)  (endoplasmic reticulum membrane)
   Genes: EPT1 [YHR123W]
   Evidence: PMID 22345606

32. PE methyltransferase (1-16:1, 2-16:1), ER membrane, EC 2.1.1.17, 2.1.1.71
   S-adenosyl-L-methionine + phosphatidylethanolamine (1-16:1, 2-16:1) → H+ + S-adenosyl-L-homocysteine + phosphatidyl-N-methylethanolamine (1-16:1, 2-16:1)  (endoplasmic reticulum membrane)
   Genes: CHO2 [YGR157W] or OPI3 [YJR073C]
   Evidence: PMID 22345606

33. phosphatidyl-N-methylethanolamine methyltransferase (1-16:1, 2-16:1), ER membrane, EC 2.1.1.17, 2.1.1.71
   S-adenosyl-L-methionine + phosphatidyl-N-methylethanolamine (1-16:1, 2-16:1) → H+ + S-adenosyl-L-homocysteine + phosphatidyl-N,N-dimethylethanolamine (1-16:1, 2-16:1)  (endoplasmic reticulum membrane)
   Genes: OPI3 [YJR073C]
   Evidence: PMID 22345606

34. phosphatidyl-N,N-dimethylethanolamine methyltransferase (1-16:1, 2-16:1), ER membrane, EC 2.1.1.17, 2.1.1.71
   S-adenosyl-L-methionine + phosphatidyl-N,N-dimethylethanolamine (1-16:1, 2-16:1) → H+ + S-adenosyl-L-homocysteine + phosphatidylcholine (1-16:1, 2-16:1)  (endoplasmic reticulum membrane)
   Genes: OPI3 [YJR073C]
   Evidence: PMID 22345606

35. ethanolaminephosphotransferase (1-18:0, 2-16:1), ER membrane, EC 2.7.8.1, 2.7.8.2
   diglyceride (1-18:0, 2-16:1) + CDP-ethanolamine → H+ + CMP + phosphatidylethanolamine (1-18:0, 2-16:1)  (endoplasmic reticulum membrane)
   Genes: EPT1 [YHR123W]
   Evidence: PMID 22345606

36. PE methyltransferase (1-18:0, 2-16:1), ER membrane, EC 2.1.1.17, 2.1.1.71
   S-adenosyl-L-methionine + phosphatidylethanolamine (1-18:0, 2-16:1) → H+ + S-adenosyl-L-homocysteine + phosphatidyl-N-methylethanolamine (1-18:0, 2-16:1)  (endoplasmic reticulum membrane)
   Genes: CHO2 [YGR157W] or OPI3 [YJR073C]
   Evidence: PMID 22345606

37. phosphatidyl-N-methylethanolamine methyltransferase (1-18:0, 2-16:1), ER membrane, EC 2.1.1.17, 2.1.1.71
   S-adenosyl-L-methionine + phosphatidyl-N-methylethanolamine (1-18:0, 2-16:1) → H+ + S-adenosyl-L-homocysteine + phosphatidyl-N,N-dimethylethanolamine (1-18:0, 2-16:1)  (endoplasmic reticulum membrane)
   Genes: OPI3 [YJR073C]
   Evidence: PMID 22345606

38. phosphatidyl-N,N-dimethylethanolamine methyltransferase (1-18:0, 2-16:1), ER membrane, EC 2.1.1.17, 2.1.1.71
   S-adenosyl-L-methionine + phosphatidyl-N,N-dimethylethanolamine (1-18:0, 2-16:1) → H+ + S-adenosyl-L-homocysteine + phosphatidylcholine (1-18:0, 2-16:1)  (endoplasmic reticulum membrane)
   Genes: OPI3 [YJR073C]
   Evidence: PMID 22345606

39. ethanolaminephosphotransferase (1-18:1, 2-16:1), ER membrane, EC 2.7.8.1, 2.7.8.2
   diglyceride (1-18:1, 2-16:1) + CDP-ethanolamine → H+ + CMP + phosphatidylethanolamine (1-18:1, 2-16:1)  (endoplasmic reticulum membrane)
   Genes: EPT1 [YHR123W]
   Evidence: PMID 22345606

40. PE methyltransferase (1-18:1, 2-16:1), ER membrane, EC 2.1.1.17, 2.1.1.71
   S-adenosyl-L-methionine + phosphatidylethanolamine (1-18:1, 2-16:1) → H+ + S-adenosyl-L-homocysteine + phosphatidyl-N-methylethanolamine (1-18:1, 2-16:1)  (endoplasmic reticulum membrane)
   Genes: CHO2 [YGR157W] or OPI3 [YJR073C]
   Evidence: PMID 22345606

41. phosphatidyl-N-methylethanolamine methyltransferase (1-18:1, 2-16:1), ER membrane, EC 2.1.1.17, 2.1.1.71
   S-adenosyl-L-methionine + phosphatidyl-N-methylethanolamine (1-18:1, 2-16:1) → H+ + S-adenosyl-L-homocysteine + phosphatidyl-N,N-dimethylethanolamine (1-18:1, 2-16:1)  (endoplasmic reticulum membrane)
   Genes: OPI3 [YJR073C]
   Evidence: PMID 22345606

42. phosphatidyl-N,N-dimethylethanolamine methyltransferase (1-18:1, 2-16:1), ER membrane, EC 2.1.1.17, 2.1.1.71
   S-adenosyl-L-methionine + phosphatidyl-N,N-dimethylethanolamine (1-18:1, 2-16:1) → H+ + S-adenosyl-L-homocysteine + phosphatidylcholine (1-18:1, 2-16:1)  (endoplasmic reticulum membrane)
   Genes: OPI3 [YJR073C]
   Evidence: PMID 22345606

43. ethanolaminephosphotransferase (1-16:0, 2-18:1), ER membrane, EC 2.7.8.1, 2.7.8.2
   diglyceride (1-16:0, 2-18:1) + CDP-ethanolamine → H+ + CMP + phosphatidylethanolamine (1-16:0, 2-18:1)  (endoplasmic reticulum membrane)
   Genes: EPT1 [YHR123W]
   Evidence: PMID 22345606

44. PE methyltransferase (1-16:0, 2-18:1), ER membrane, EC 2.1.1.17, 2.1.1.71
   S-adenosyl-L-methionine + phosphatidylethanolamine (1-16:0, 2-18:1) → H+ + S-adenosyl-L-homocysteine + phosphatidyl-N-methylethanolamine (1-16:0, 2-18:1)  (endoplasmic reticulum membrane)
   Genes: CHO2 [YGR157W] or OPI3 [YJR073C]
   Evidence: PMID 22345606

45. phosphatidyl-N-methylethanolamine methyltransferase (1-16:0, 2-18:1), ER membrane, EC 2.1.1.17, 2.1.1.71
   S-adenosyl-L-methionine + phosphatidyl-N-methylethanolamine (1-16:0, 2-18:1) → H+ + S-adenosyl-L-homocysteine + phosphatidyl-N,N-dimethylethanolamine (1-16:0, 2-18:1)  (endoplasmic reticulum membrane)
   Genes: OPI3 [YJR073C]
   Evidence: PMID 22345606

46. phosphatidyl-N,N-dimethylethanolamine methyltransferase (1-16:0, 2-18:1), ER membrane, EC 2.1.1.17, 2.1.1.71
   S-adenosyl-L-methionine + phosphatidyl-N,N-dimethylethanolamine (1-16:0, 2-18:1) → H+ + S-adenosyl-L-homocysteine + phosphatidylcholine (1-16:0, 2-18:1)  (endoplasmic reticulum membrane)
   Genes: OPI3 [YJR073C]
   Evidence: PMID 22345606

47. ethanolaminephosphotransferase (1-16:1, 2-18:1), ER membrane, EC 2.7.8.1, 2.7.8.2
   diglyceride (1-16:1, 2-18:1) + CDP-ethanolamine → H+ + CMP + phosphatidylethanolamine (1-16:1, 2-18:1)  (endoplasmic reticulum membrane)
   Genes: EPT1 [YHR123W]
   Evidence: PMID 22345606

48. PE methyltransferase (1-16:1, 2-18:1), ER membrane, EC 2.1.1.17, 2.1.1.71
   S-adenosyl-L-methionine + phosphatidylethanolamine (1-16:1, 2-18:1) → H+ + S-adenosyl-L-homocysteine + phosphatidyl-N-methylethanolamine (1-16:1, 2-18:1)  (endoplasmic reticulum membrane)
   Genes: CHO2 [YGR157W] or OPI3 [YJR073C]
   Evidence: PMID 22345606

49. phosphatidyl-N-methylethanolamine methyltransferase (1-16:1, 2-18:1), ER membrane, EC 2.1.1.17, 2.1.1.71
   S-adenosyl-L-methionine + phosphatidyl-N-methylethanolamine (1-16:1, 2-18:1) → H+ + S-adenosyl-L-homocysteine + phosphatidyl-N,N-dimethylethanolamine (1-16:1, 2-18:1)  (endoplasmic reticulum membrane)
   Genes: OPI3 [YJR073C]
   Evidence: PMID 22345606

50. phosphatidyl-N,N-dimethylethanolamine methyltransferase (1-16:1, 2-18:1), ER membrane, EC 2.1.1.17, 2.1.1.71
   S-adenosyl-L-methionine + phosphatidyl-N,N-dimethylethanolamine (1-16:1, 2-18:1) → H+ + S-adenosyl-L-homocysteine + phosphatidylcholine (1-16:1, 2-18:1)  (endoplasmic reticulum membrane)
   Genes: OPI3 [YJR073C]
   Evidence: PMID 22345606

51. ethanolaminephosphotransferase (1-18:0, 2-18:1), ER membrane, EC 2.7.8.1, 2.7.8.2
   diglyceride (1-18:0, 2-18:1) + CDP-ethanolamine → H+ + CMP + phosphatidylethanolamine (1-18:0, 2-18:1)  (endoplasmic reticulum membrane)
   Genes: EPT1 [YHR123W]
   Evidence: PMID 22345606

52. PE methyltransferase (1-18:0, 2-18:1), ER membrane, EC 2.1.1.17, 2.1.1.71
   S-adenosyl-L-methionine + phosphatidylethanolamine (1-18:0, 2-18:1) → H+ + S-adenosyl-L-homocysteine + phosphatidyl-N-methylethanolamine (1-18:0, 2-18:1)  (endoplasmic reticulum membrane)
   Genes: CHO2 [YGR157W] or OPI3 [YJR073C]
   Evidence: PMID 22345606

53. phosphatidyl-N-methylethanolamine methyltransferase (1-18:0, 2-18:1), ER membrane, EC 2.1.1.17, 2.1.1.71
   S-adenosyl-L-methionine + phosphatidyl-N-methylethanolamine (1-18:0, 2-18:1) → H+ + S-adenosyl-L-homocysteine + phosphatidyl-N,N-dimethylethanolamine (1-18:0, 2-18:1)  (endoplasmic reticulum membrane)
   Genes: OPI3 [YJR073C]
   Evidence: PMID 22345606

54. phosphatidyl-N,N-dimethylethanolamine methyltransferase (1-18:0, 2-18:1), ER membrane, EC 2.1.1.17, 2.1.1.71
   S-adenosyl-L-methionine + phosphatidyl-N,N-dimethylethanolamine (1-18:0, 2-18:1) → H+ + S-adenosyl-L-homocysteine + phosphatidylcholine (1-18:0, 2-18:1)  (endoplasmic reticulum membrane)
   Genes: OPI3 [YJR073C]
   Evidence: PMID 22345606

55. ethanolaminephosphotransferase (1-18:1, 2-18:1), ER membrane, EC 2.7.8.1, 2.7.8.2
   diglyceride (1-18:1, 2-18:1) + CDP-ethanolamine → H+ + CMP + phosphatidylethanolamine (1-18:1, 2-18:1)  (endoplasmic reticulum membrane)
   Genes: EPT1 [YHR123W]
   Evidence: PMID 22345606

56. PE methyltransferase (1-18:1, 2-18:1), ER membrane, EC 2.1.1.17, 2.1.1.71
   S-adenosyl-L-methionine + phosphatidylethanolamine (1-18:1, 2-18:1) → H+ + S-adenosyl-L-homocysteine + phosphatidyl-N-methylethanolamine (1-18:1, 2-18:1)  (endoplasmic reticulum membrane)
   Genes: CHO2 [YGR157W] or OPI3 [YJR073C]
   Evidence: PMID 22345606

57. phosphatidyl-N-methylethanolamine methyltransferase (1-18:1, 2-18:1), ER membrane, EC 2.1.1.17, 2.1.1.71
   S-adenosyl-L-methionine + phosphatidyl-N-methylethanolamine (1-18:1, 2-18:1) → H+ + S-adenosyl-L-homocysteine + phosphatidyl-N,N-dimethylethanolamine (1-18:1, 2-18:1)  (endoplasmic reticulum membrane)
   Genes: OPI3 [YJR073C]
   Evidence: PMID 22345606

58. phosphatidyl-N,N-dimethylethanolamine methyltransferase (1-18:1, 2-18:1), ER membrane, EC 2.1.1.17, 2.1.1.71
   S-adenosyl-L-methionine + phosphatidyl-N,N-dimethylethanolamine (1-18:1, 2-18:1) → H+ + S-adenosyl-L-homocysteine + phosphatidylcholine (1-18:1, 2-18:1)  (endoplasmic reticulum membrane)
   Genes: OPI3 [YJR073C]
   Evidence: PMID 22345606

59. cholinephosphotransferase (1-16:0, 2-16:1), ER membrane, EC 2.7.8.1, 2.7.8.2
   diglyceride (1-16:0, 2-16:1) + CDP-choline → H+ + CMP + phosphatidylcholine (1-16:0, 2-16:1)  (endoplasmic reticulum membrane)
   Genes: EPT1 [YHR123W] or CPT1 [YNL130C]
   Evidence: PMID 22345606

60. cholinephosphotransferase (1-16:1, 2-16:1), ER membrane, EC 2.7.8.1, 2.7.8.2
   diglyceride (1-16:1, 2-16:1) + CDP-choline → H+ + CMP + phosphatidylcholine (1-16:1, 2-16:1)  (endoplasmic reticulum membrane)
   Genes: EPT1 [YHR123W] or CPT1 [YNL130C]
   Evidence: PMID 22345606

61. cholinephosphotransferase (1-18:0, 2-16:1), ER membrane, EC 2.7.8.1, 2.7.8.2
   diglyceride (1-18:0, 2-16:1) + CDP-choline → H+ + CMP + phosphatidylcholine (1-18:0, 2-16:1)  (endoplasmic reticulum membrane)
   Genes: EPT1 [YHR123W] or CPT1 [YNL130C]
   Evidence: PMID 22345606

62. cholinephosphotransferase (1-18:1, 2-16:1), ER membrane, EC 2.7.8.1, 2.7.8.2
   diglyceride (1-18:1, 2-16:1) + CDP-choline → H+ + CMP + phosphatidylcholine (1-18:1, 2-16:1)  (endoplasmic reticulum membrane)
   Genes: EPT1 [YHR123W] or CPT1 [YNL130C]
   Evidence: PMID 22345606

63. cholinephosphotransferase (1-16:0, 2-18:1), ER membrane, EC 2.7.8.1, 2.7.8.2
   diglyceride (1-16:0, 2-18:1) + CDP-choline → H+ + CMP + phosphatidylcholine (1-16:0, 2-18:1)  (endoplasmic reticulum membrane)
   Genes: EPT1 [YHR123W] or CPT1 [YNL130C]
   Evidence: PMID 22345606

64. cholinephosphotransferase (1-16:1, 2-18:1), ER membrane, EC 2.7.8.1, 2.7.8.2
   diglyceride (1-16:1, 2-18:1) + CDP-choline → H+ + CMP + phosphatidylcholine (1-16:1, 2-18:1)  (endoplasmic reticulum membrane)
   Genes: EPT1 [YHR123W] or CPT1 [YNL130C]
   Evidence: PMID 22345606

65. cholinephosphotransferase (1-18:0, 2-18:1), ER membrane, EC 2.7.8.1, 2.7.8.2
   diglyceride (1-18:0, 2-18:1) + CDP-choline → H+ + CMP + phosphatidylcholine (1-18:0, 2-18:1)  (endoplasmic reticulum membrane)
   Genes: EPT1 [YHR123W] or CPT1 [YNL130C]
   Evidence: PMID 22345606

66. cholinephosphotransferase (1-18:1, 2-18:1), ER membrane, EC 2.7.8.1, 2.7.8.2
   diglyceride (1-18:1, 2-18:1) + CDP-choline → H+ + CMP + phosphatidylcholine (1-18:1, 2-18:1)  (endoplasmic reticulum membrane)
   Genes: EPT1 [YHR123W] or CPT1 [YNL130C]
   Evidence: PMID 22345606

67. lysoPC acyltransferase (1-16:0, 2-16:1), mitochondrial membrane
   1-acylglycerophosphocholine (16:0) + palmitoleoyl-CoA(4-) → phosphatidylcholine (1-16:0, 2-16:1) + CoA  (mitochondrial membrane)

68. lysoPC acyltransferase (1-16:0, 2-18:1), mitochondrial membrane
   1-acylglycerophosphocholine (16:0) + oleoyl-CoA → phosphatidylcholine (1-16:0, 2-18:1) + CoA  (mitochondrial membrane)

69. lysoPC acyltransferase (1-16:1, 2-16:1), mitochondrial membrane
   1-acylglycerophosphocholine (16:1) + palmitoleoyl-CoA(4-) → phosphatidylcholine (1-16:1, 2-16:1) + CoA  (mitochondrial membrane)

70. lysoPC acyltransferase (1-16:1, 2-18:1), mitochondrial membrane
   1-acylglycerophosphocholine (16:1) + oleoyl-CoA → phosphatidylcholine (1-16:1, 2-18:1) + CoA  (mitochondrial membrane)

71. lysoPC acyltransferase (1-18:0, 2-16:1), mitochondrial membrane
   1-acylglycerophosphocholine (18:0) + palmitoleoyl-CoA(4-) → phosphatidylcholine (1-18:0, 2-16:1) + CoA  (mitochondrial membrane)

72. lysoPC acyltransferase (1-18:0, 2-18:1), mitochondrial membrane
   1-acylglycerophosphocholine (18:0) + oleoyl-CoA → phosphatidylcholine (1-18:0, 2-18:1) + CoA  (mitochondrial membrane)

73. lysoPC acyltransferase (1-18:1, 2-16:1), mitochondrial membrane
   1-acylglycerophosphocholine (18:1) + palmitoleoyl-CoA(4-) → phosphatidylcholine (1-18:1, 2-16:1) + CoA  (mitochondrial membrane)

74. lysoPC acyltransferase (1-18:1, 2-18:1), mitochondrial membrane
   1-acylglycerophosphocholine (18:1) + oleoyl-CoA → phosphatidylcholine (1-18:1, 2-18:1) + CoA  (mitochondrial membrane)

75. PC phospholipase B (1-16:0, 2-18:1), cell envelope, EC 3.1.1.5
   H2O + phosphatidylcholine (1-16:0, 2-18:1) → H+ + 1-acylglycerophosphocholine (16:0) + oleate  (cell envelope)
   Genes: PLB1 [YMR008C]
   Evidence: PMID 22345606

76. PI phospholipase B (1-16:0, 2-18:1), cell envelope, EC 3.1.1.5
   1-phosphatidyl-1D-myo-inositol (1-16:0, 2-18:1) + H2O → H+ + oleate + 1-acylglycerophosphoinositol (16:0)  (cell envelope)
   Genes: PLB3 [YOL011W]
   Evidence: PMID 22345606

77. PG phospholipase C (1-16:0, 2-16:1), mitochondrial membrane, EC 3.1.4.-
   H2O + phosphatidylglycerol (1-16:0, 2-16:1) → 2 H+ + glycerol 3-phosphate + diglyceride (1-16:0, 2-16:1)  (mitochondrial membrane)
   Genes: PGC1 [YPL206C]
   Evidence: PMID 22345606
   Note: model.S(1588,1772) curated (PR #222)

78. PG phospholipase C (1-16:1, 2-16:1), mitochondrial membrane, EC 3.1.4.-
   H2O + phosphatidylglycerol (1-16:1, 2-16:1) → 2 H+ + glycerol 3-phosphate + diglyceride (1-16:1, 2-16:1)  (mitochondrial membrane)
   Genes: PGC1 [YPL206C]
   Evidence: PMID 22345606
   Note: model.S(1588,1773) curated (PR #222)

79. PG phospholipase C (1-18:0, 2-16:1), mitochondrial membrane, EC 3.1.4.-
   H2O + phosphatidylglycerol (1-18:0, 2-16:1) → 2 H+ + glycerol 3-phosphate + diglyceride (1-18:0, 2-16:1)  (mitochondrial membrane)
   Genes: PGC1 [YPL206C]
   Evidence: PMID 22345606
   Note: model.S(1588,1774) curated (PR #222)

80. PG phospholipase C (1-18:1, 2-16:1), mitochondrial membrane, EC 3.1.4.-
   H2O + phosphatidylglycerol (1-18:1, 2-16:1) → 2 H+ + glycerol 3-phosphate + diglyceride (1-18:1, 2-16:1)  (mitochondrial membrane)
   Genes: PGC1 [YPL206C]
   Evidence: PMID 22345606
   Note: model.S(1588,1775) curated (PR #222)

81. PG phospholipase C (1-16:0, 2-18:1), mitochondrial membrane, EC 3.1.4.-
   H2O + phosphatidylglycerol (1-16:0, 2-18:1) → 2 H+ + glycerol 3-phosphate + diglyceride (1-16:0, 2-18:1)  (mitochondrial membrane)
   Genes: PGC1 [YPL206C]
   Evidence: PMID 22345606
   Note: model.S(1588,1776) curated (PR #222)

82. PG phospholipase C (1-16:1, 2-18:1), mitochondrial membrane, EC 3.1.4.-
   H2O + phosphatidylglycerol (1-16:1, 2-18:1) → 2 H+ + glycerol 3-phosphate + diglyceride (1-16:1, 2-18:1)  (mitochondrial membrane)
   Genes: PGC1 [YPL206C]
   Evidence: PMID 22345606
   Note: model.S(1588,1777) curated (PR #222)

Subsystem: Glycerophospholipid metabolism